One subsystem of S3_minglc_871_04-11-2021 (andreas-wagner-uzh/community-assembly-2022), a genome-scale metabolic model of an organism or community that the file does not name: 3 reactions.
The model file names no subsystems; reactions are grouped by the subsystem or pathway that their identifiers have in BiGG, VMH, KEGG or MetaCyc, so a group may be only a fragment of its pathway.

reaction | equation | compartment | EC | gene rule | PMID
GTP 7,8-8,9-dihydrolase (pyrophosphate-forming) | 3 H2O + GTP => PPi + for + 25drapp | cytosol | - | - | -
2,5-Diamino-6-hydroxy-4-(5-phosphoribosylamino)-pyrimidine | H2O + 25drapp => NH3 + 5apru | cytosol | - | - | -
CTP:riboflavin 5'-phosphotransferase | CTP + Riboflavin => fmn + cdp | cytosol | - | - | -

Subsystem: Riboflavin metabolism